AGORA2 Enterococcus faecalis DS5: Vitamin A metabolism
Organism: Enterococcus faecalis DS5
4 reactions and 7 genes.

1. Retinol Dehydrogenase (All-Trans) (RDH1), EC 1.1.1.1, 1.1.1.105
   NAD+ + All-trans-Retinol ⇌ H+ + NADH + All-trans-Retinal  (cytosol)
   Genes: WP_002365378.1 or EFEG_RS10610 or WP_002357501.1 or EFEG_RS19670

2. Retinol Isomerase (11-Cis) (RETI1), EC 5.2.1.7
   All-trans-Retinol ⇌ 11-cis-retinol  (cytosol)
   Genes: WP_002357096.1

3. Long-Chain-Alcohol O-Fatty-Acyltransferase (HMR_6671), EC 2.3.1.75, 2.3.1.76, 2.3.1.135
   Palmitoyl-CoA (n-C16:0CoA) + 11-cis-retinol ⇌ 11-Cis-Retinyl-Palmitate + CoA  (cytosol)
   Genes: EFEG_RS10375 or WP_002355836.1

4. Acyl-CoA:retinol O-acyltransferase (RTNLAT)
   Acyl coenzyme A + All-trans-Retinol ⇌ Retinyl Ester + CoA + H+  (cytosol)
   Genes: EFEG_RS10375 or WP_002355836.1